Oxidative Phosphorylation in Pseudomonas protegens CHA0
Subsystem of EMBL GEMs Pseudomonas protegens CHA0, a genome-scale metabolic model of Pseudomonas protegens CHA0. It holds 31 reactions and 69 genes.
The model file names no subsystems; reactions are grouped by the subsystem or pathway that their identifiers have in BiGG, VMH, KEGG or MetaCyc, so a group may be only a fragment of its pathway.

1. ATP synthase (four protons for one ATP) (periplasm), EC 3.6.3.14
   ADP [cytosol] + Phosphate [cytosol] + 4 H+ [periplasm] -> ATP [cytosol] + 3 H+ [cytosol] + H2O [cytosol]
   Genes: atpE and PPRCHA0_RS31545 and atpD and atpG and atpA and PPRCHA0_RS31565 and PPRCHA0_RS31570 and atpB

2. Cytochrome oxidase bd (ubiquinol-8: 2 protons) (periplasm)
   2 H+ [cytosol] + 0.5 O2 [cytosol] + Ubiquinol-8 [cytosol] -> H2O [cytosol] + Ubiquinone-8 [cytosol] + 2 H+ [periplasm]
   Genes: cydB and PPRCHA0_RS27290

3. Cytochrome oxidase bo3 (ubiquinol-8: 4 protons) (periplasm)
   4 H+ [cytosol] + 0.5 O2 [cytosol] + Ubiquinol-8 [cytosol] -> H2O [cytosol] + Ubiquinone-8 [cytosol] + 4 H+ [periplasm]
   Genes: cyoD and PPRCHA0_RS25635 and cyoB and cyoA

4. Formate dehydrogenase (quinone-8: 2 protons), EC 1.2.2.1
   Formate [cytosol] + 3 H+ [cytosol] + Ubiquinone-8 [cytosol] -> CO2 [cytosol] + Ubiquinol-8 [cytosol] + 2 H+ [extracellular space]
   Genes: PPRCHA0_RS24795 or (fdnG and fdxH and PPRCHA0_RS16720)

5. Formate Dehydrogenase (menaquinone-8: 2 protons), EC 1.2.2.1
   Formate [cytosol] + 3 H+ [cytosol] + Menaquinone 8 [cytosol] -> CO2 [cytosol] + Menaquinol 8 [cytosol] + 2 H+ [extracellular space]
   Genes: fdnG and fdxH and PPRCHA0_RS16720

6. Formate dehydrogenase (quinone-8) (periplasm)
   2 H+ [cytosol] + Ubiquinone-8 [cytosol] + Formate [periplasm] -> Ubiquinol-8 [cytosol] + CO2 [periplasm] + H+ [periplasm]
   Genes: fdnG and fdxH and PPRCHA0_RS16720

7. Formate dehydrogenase (quinone-8) (periplasm), EC 1.2.2.1
   2 H+ [cytosol] + Ubiquinone-8 [cytosol] + Formate [periplasm] -> CO2 [cytosol] + Ubiquinol-8 [cytosol] + H+ [periplasm]
   Genes: fdnG and fdxH and PPRCHA0_RS16720

8. Formate Dehydrogenase (menaquinone-8) (periplasm)
   2 H+ [cytosol] + Menaquinone 8 [cytosol] + Formate [periplasm] -> Menaquinol 8 [cytosol] + CO2 [periplasm] + H+ [periplasm]
   Genes: fdnG and fdxH and PPRCHA0_RS16720

9. Formate Dehydrogenase (menaquinone-8) (periplasm), EC 1.2.2.1
   2 H+ [cytosol] + Menaquinone 8 [cytosol] + Formate [periplasm] -> CO2 [cytosol] + Menaquinol 8 [cytosol] + H+ [periplasm]
   Genes: fdnG and fdxH and PPRCHA0_RS16720

10. Glycerol-3-phosphate dehydrogenase (ubiquinone-8)
   Glycerol 3-phosphate + Ubiquinone-8 -> Dihydroxyacetone phosphate + Ubiquinol-8  (cytosol)
   Genes: PPRCHA0_RS14505

11. Glycerol-3-phosphate dehydrogenase (menaquinone-8)
   Glycerol 3-phosphate + Menaquinone 8 -> Dihydroxyacetone phosphate + Menaquinol 8  (cytosol)
   Genes: PPRCHA0_RS14505

12. Glucose dehydrogenase (ubiquinone-8 as acceptor) (periplasm)
   Ubiquinone-8 [cytosol] + D-Glucose [periplasm] + H2O [periplasm] -> Ubiquinol-8 [cytosol] + D-Gluconate [periplasm] + H+ [periplasm]
   Genes: PPRCHA0_RS16070 or PPRCHA0_RS23125 or PPRCHA0_RS25070

13. L-Lactate dehydrogenase (ubiquinone), EC 1.1.2.3
   L-Lactate + Ubiquinone-8 -> Pyruvate + Ubiquinol-8  (cytosol)
   Genes: PPRCHA0_RS04310 and PPRCHA0_RS04315 and PPRCHA0_RS04320

14. Pyruvate oxidase
   H2O + Pyruvate + Ubiquinone-8 -> Acetate + CO2 + Ubiquinol-8  (cytosol)
   Genes: poxB

15. L-Lactate dehydrogenase (menaquinone), EC 1.1.2.3
   L-Lactate + Menaquinone 8 -> Menaquinol 8 + Pyruvate  (cytosol)
   Genes: PPRCHA0_RS04310 and PPRCHA0_RS04315 and PPRCHA0_RS04320

16. NADH dehydrogenase (menaquinone-8 & 0 protons)
   H+ + Menaquinone 8 + NADH -> Menaquinol 8 + NAD+  (cytosol)
   Genes: wrbA

17. NADH dehydrogenase (ubiquinone-8 & 3 protons) (periplasm), EC 1.6.5.3
   4 H+ [cytosol] + NADH [cytosol] + Ubiquinone-8 [cytosol] -> NAD+ [cytosol] + Ubiquinol-8 [cytosol] + 3 H+ [periplasm]
   Genes: nuoI and PPRCHA0_RS20375 and PPRCHA0_RS20380 and nuoE and nuoF and nuoH and nuoJ and nuoK and nuoL and nuoC and nuoG and nuoM and nuoN

18. NADH dehydrogenase (ubiquinone-8 )
   H+ + NADH + Ubiquinone-8 -> NAD+ + Ubiquinol-8  (cytosol)
   Genes: PPRCHA0_RS26940

19. NADPH Quinone Reductase (Ubiquinone-8)
   H+ + NADPH + Ubiquinone-8 -> NADP+ + Ubiquinol-8  (cytosol)
   Genes: PPRCHA0_RS04045 or PPRCHA0_RS00140

20. NADPH Quinone Reductase (Menaquinone-8)
   H+ + Menaquinone 8 + NADPH -> Menaquinol 8 + NADP+  (cytosol)
   Genes: PPRCHA0_RS04045 or wrbA

21. NAD transhydrogenase, EC 1.6.1.3
   NAD+ + NADPH -> NADH + NADP+  (cytosol)
   Genes: sthA or (PPRCHA0_RS00590 and PPRCHA0_RS00585) or (PPRCHA0_RS00595 and PPRCHA0_RS00585)

22. Nitrite Reductase (NADH), EC 1.7.1.4
   5 H+ + 3 NADH + Nitrite -> 2 H2O + 3 NAD+ + Ammonium  (cytosol)
   Genes: nirD and nirB

23. Succinate dehydrogenase (irreversible)
   Ubiquinone-8 + Succinate -> Fumarate + Ubiquinol-8  (cytosol)
   Genes: WP_011060048.1 and sdhD and sdhA and PPRCHA0_RS08950

24. NAD(P) transhydrogenase, EC 1.6.1.1
   NADH [cytosol] + NADP+ [cytosol] + 2 H+ [extracellular space] -> 2 H+ [cytosol] + NAD+ [cytosol] + NADPH [cytosol]
   Genes: PPRCHA0_RS00595 and PPRCHA0_RS00585

25. NAD(P) transhydrogenase (periplasm), EC 1.6.1.1
   NADH [cytosol] + NADP+ [cytosol] + 2 H+ [periplasm] -> 2 H+ [cytosol] + NAD+ [cytosol] + NADPH [cytosol]
   Genes: PPRCHA0_RS00595 and PPRCHA0_RS00585

26. Thioredoxin reductase (NADPH), EC 1.8.1.9
   H+ + NADPH + Oxidized thioredoxin -> NADP+ + Reduced thioredoxin  (cytosol)
   Genes: ahpF or trxA or trxC or trxB or trxB or (trxA and trxB) or (trxA and trxB)

27. CYO1b
   0.5 O2 + 2 Ferrocytochrome c C42H53FeN8O6S2 -> H2O + 2 Ferricytochrome c  (cytosol)
   Genes: (coxB and ctaD and PPRCHA0_RS00325 and PPRCHA0_RS00330) or (ccoP and PPRCHA0_RS10025 and ccoO and ccoN) or (ccoP and PPRCHA0_RS10045 and ccoO and ccoN)

28. CYO1 KT
   2 H+ [cytosol] + Ubiquinol-8 [cytosol] + 2 Ferricytochrome c [cytosol] -> Ubiquinone-8 [cytosol] + 2 H+ [periplasm] + 2 Ferrocytochrome c C42H53FeN8O6S2 [cytosol]
   Genes: PPRCHA0_RS25865 and petA and PPRCHA0_RS25860

29. Glycerol-3-phosphate dehydrogenase (demethylmenaquinone-8), EC 1.1.99.5
   2-Demethylmenaquinone 8 + Glycerol 3-phosphate -> 2-Demethylmenaquinol 8 + Dihydroxyacetone phosphate  (cytosol)
   Genes: PPRCHA0_RS14505

30. Trimethylamine N-oxide reductase (demethylmenaquinol 8)
   2-Demethylmenaquinol 8 [cytosol] + H+ [extracellular space] + Trimethylamine N-oxide [extracellular space] -> 2-Demethylmenaquinone 8 [cytosol] + H2O [extracellular space] + Trimethylamine [extracellular space]

31. NADPH Quinone Reductase (2-Demethylmenaquinone-8)
   2-Demethylmenaquinone 8 + H+ + NADPH -> 2-Demethylmenaquinol 8 + NADP+  (cytosol)
   Genes: PPRCHA0_RS04045

Genes: atpE, PPRCHA0_RS31545, atpD, atpG, atpA, PPRCHA0_RS31565, PPRCHA0_RS31570, atpB, coxB, ctaD, PPRCHA0_RS00325, PPRCHA0_RS00330, ccoP, PPRCHA0_RS10025, ccoO, ccoN, PPRCHA0_RS10045, PPRCHA0_RS25865, petA, PPRCHA0_RS25860, cydB, PPRCHA0_RS27290, cyoD, PPRCHA0_RS25635, cyoB, cyoA, PPRCHA0_RS24795, fdnG, fdxH, PPRCHA0_RS16720, PPRCHA0_RS14505, PPRCHA0_RS16070, PPRCHA0_RS23125, PPRCHA0_RS25070, PPRCHA0_RS04310, PPRCHA0_RS04315, PPRCHA0_RS04320, wrbA, nuoI, PPRCHA0_RS20375, PPRCHA0_RS20380, nuoE, nuoF, nuoH, nuoJ, nuoK, nuoL, nuoC, nuoG, nuoM, nuoN, PPRCHA0_RS26940, PPRCHA0_RS04045, PPRCHA0_RS00140, sthA, PPRCHA0_RS00590, PPRCHA0_RS00585, PPRCHA0_RS00595, nirD, nirB, poxB, WP_011060048.1, sdhD, sdhA, PPRCHA0_RS08950, ahpF, trxA, trxC, trxB